Glycine and Serine Metabolism in Homo sapiens
Subsystem of Aedes_orthofinder_Recon3D (natJimenez/eukaryo_methods), a genome-scale metabolic model of Homo sapiens. It holds 5 reactions and 5 genes.
The model file names no subsystems; reactions are grouped by the subsystem or pathway that their identifiers have in BiGG, VMH, KEGG or MetaCyc, so a group may be only a fragment of its pathway.

reaction | equation | compartment | EC | gene rule | PMID
PGCD: Phosphoglycerate dehydrogenase | 3-Phospho-D-glycerate + NAD+ → 3-Phosphohydroxypyruvate + H+ + NADH | cytosol | 1.1.1.95 | 5566353 | -
PSERT: Phosphoserine transaminase | 3-Phosphohydroxypyruvate + L-Glutamate → 2-Oxoglutarate + O-Phospho-L-serine | cytosol | 2.6.1.52 | (5576518) or (5576518) | -
PSP_L: Phosphoserine phosphatase (L-serine) | H2O + O-Phospho-L-serine → Phosphate + L-Serine | cytosol | 3.1.3.3 | 5568588 | -
GHMT2r: Glycine hydroxymethyltransferase, reversible | L-Serine + 5,6,7,8-Tetrahydrofolate ⇌ Glycine + H2O + 5,10-Methylenetetrahydrofolate | cytosol | 2.1.2.1 | (5574978) or (5574978) | -
GLYCLm: Glycine cleavage system  mitochondrial | CO2 + 5,10-Methylenetetrahydrofolate + NADH + Ammonium → Glycine + NAD+ + 5,6,7,8-Tetrahydrofolate | mitochondria | 1.4.4.2, 1.8.1.4, 2.1.2.10 | 5573084 | -

Genes: 5566353, 5573084, 5576518, 5568588, 5574978